modelKMX_COL (edkerk/pcSecYeastSpecies): Reactions with no subsystem (part 92 of 107)
Organism: an organism or community that the file does not name
17128 reactions and 738 genes.

reaction | equation | compartment | EC | gene rule | PMID
Biding of KLMA_10371-SRPC-SRC to the translocator SEC61C alternative SRCPC and SRC dissociation | 2 H2O + 2 GTP + KLMA 10371 translocate 2 → H+ + 2 phosphate + 2 GDP + KLMA 10371 translocate 3 | cytoplasm | - | - | -
KLMA_10400 folding into c | KLMA 10400 peptide → KLMA 10400 folding | cytoplasm | - | - | -
KLMA_10400 Misfolding | KLMA 10400 folding → KLMA 10400 misfolding | cytoplasm | - | - | -
KLMA_10400 Misfolding | KLMA 10400 misfolding → KLMA 10400 subunit | cytoplasm | - | - | -
r_KLMA_10400_subunit_degradation | 279 ATP + 279 H2O + KLMA 10400 subunit → 279 H+ + 279 ADP + 279 phosphate + 6 L-glycine + 14 L-serine + 17 L-glutamate + 8 L-glutamine + 13 L-aspartate + 25 L-alanine + 6 L-asparagine + 6 L-arginine + 13 L-threonine + 2 L-tryptophan + 4 L-methionine + 25 L-leucine + 16 L-valine + 11 L-isoleucine + 21 L-lysine + 18 L-proline + 2 L-histidine + 6 L-phenylalanine + 3 L-tyrosine | cytoplasm | - | - | -
KLMA_10441 signal peptide recognition | KLMA 10441 peptide → KLMA 10441 translocate 1 | cytoplasm | - | - | -
KLMA_10441 signal peptide recognition | KLMA 10441 translocate 1 → KLMA 10441 translocate 2 | cytoplasm | - | - | -
Biding of KLMA_10441-SRPC-SRC to the translocator SEC61C SRCPC and SRC dissociation | 2 H2O + 2 GTP + KLMA 10441 translocate 2 → H+ + 2 phosphate + 2 GDP + KLMA 10441 translocate 3 | cytoplasm | - | - | -
Biding of KLMA_10441-SRPC-SRC to the translocator SEC61C alternative SRCPC and SRC dissociation | 2 H2O + 2 GTP + KLMA 10441 translocate 2 → H+ + 2 phosphate + 2 GDP + KLMA 10441 translocate 3 | cytoplasm | - | - | -
KLMA_10448 signal peptide recognition | KLMA 10448 peptide → KLMA 10448 translocate 1 | cytoplasm | - | - | -
KLMA_10448 signal peptide recognition | KLMA 10448 translocate 1 → KLMA 10448 translocate 2 | cytoplasm | - | - | -
Biding of KLMA_10448-SRPC-SRC to the translocator SEC61C SRCPC and SRC dissociation | 2 H2O + 2 GTP + KLMA 10448 translocate 2 → H+ + 2 phosphate + 2 GDP + KLMA 10448 translocate 3 | cytoplasm | - | - | -
Biding of KLMA_10448-SRPC-SRC to the translocator SEC61C alternative SRCPC and SRC dissociation | 2 H2O + 2 GTP + KLMA 10448 translocate 2 → H+ + 2 phosphate + 2 GDP + KLMA 10448 translocate 3 | cytoplasm | - | - | -
KLMA_10478 signal peptide recognition | KLMA 10478 peptide → KLMA 10478 translocate 1 | cytoplasm | - | - | -
KLMA_10478 signal peptide recognition | KLMA 10478 translocate 1 → KLMA 10478 translocate 2 | cytoplasm | - | - | -
Biding of KLMA_10478-SRPC-SRC to the translocator SEC61C SRCPC and SRC dissociation | 2 H2O + 2 GTP + KLMA 10478 translocate 2 → H+ + 2 phosphate + 2 GDP + KLMA 10478 translocate 3 | cytoplasm | - | - | -
Biding of KLMA_10478-SRPC-SRC to the translocator SEC61C alternative SRCPC and SRC dissociation | 2 H2O + 2 GTP + KLMA 10478 translocate 2 → H+ + 2 phosphate + 2 GDP + KLMA 10478 translocate 3 | cytoplasm | - | - | -
KLMA_10480 folding into c | KLMA 10480 peptide → KLMA 10480 folding | cytoplasm | - | - | -
KLMA_10480 Misfolding | KLMA 10480 folding → KLMA 10480 misfolding | cytoplasm | - | - | -
KLMA_10480 Misfolding | KLMA 10480 misfolding → KLMA 10480 subunit | cytoplasm | - | - | -
r_KLMA_10480_subunit_degradation | 1082 ATP + 1082 H2O + KLMA 10480 subunit → 1082 H+ + 1082 ADP + 1082 phosphate + 15 L-glycine + 95 L-serine + 68 L-glutamate + 28 L-glutamine + 73 L-aspartate + 58 L-alanine + 42 L-asparagine + 39 L-arginine + 33 L-threonine + 10 L-cysteine + 5 L-tryptophan + 13 L-methionine + 90 L-leucine + 54 L-valine + 56 L-isoleucine + 49 L-lysine + 34 L-proline + 15 L-histidine + 34 L-phenylalanine + 23 L-tyrosine | cytoplasm | - | - | -
KLMA_10548 signal peptide recognition | KLMA 10548 peptide → KLMA 10548 translocate 1 | cytoplasm | - | - | -
KLMA_10548 signal peptide recognition | KLMA 10548 translocate 1 → KLMA 10548 translocate 2 | cytoplasm | - | - | -
Biding of KLMA_10548-SRPC-SRC to the translocator SEC61C SRCPC and SRC dissociation | 2 H2O + 2 GTP + KLMA 10548 translocate 2 → H+ + 2 phosphate + 2 GDP + KLMA 10548 translocate 3 | cytoplasm | - | - | -
Biding of KLMA_10548-SRPC-SRC to the translocator SEC61C alternative SRCPC and SRC dissociation | 2 H2O + 2 GTP + KLMA 10548 translocate 2 → H+ + 2 phosphate + 2 GDP + KLMA 10548 translocate 3 | cytoplasm | - | - | -
KLMA_10585 folding into c | KLMA 10585 peptide → KLMA 10585 folding | cytoplasm | - | - | -
KLMA_10585 Misfolding | KLMA 10585 folding → KLMA 10585 misfolding | cytoplasm | - | - | -
KLMA_10585 Misfolding | KLMA 10585 misfolding → KLMA 10585 subunit | cytoplasm | - | - | -
r_KLMA_10585_subunit_degradation | 503 ATP + 503 H2O + KLMA 10585 subunit → 503 H+ + 503 ADP + 503 phosphate + 50 L-glycine + 41 L-serine + 16 L-glutamate + 27 L-glutamine + 19 L-aspartate + 52 L-alanine + 25 L-asparagine + 15 L-arginine + 17 L-threonine + L-tryptophan + 17 L-methionine + 24 L-leucine + 14 L-valine + 11 L-isoleucine + 8 L-lysine + 25 L-proline + 4 L-histidine + 18 L-phenylalanine + 4 L-tyrosine | cytoplasm | - | - | -
KLMA_10588 folding into c | KLMA 10588 peptide → KLMA 10588 folding | cytoplasm | - | - | -
KLMA_10588 Misfolding | KLMA 10588 folding → KLMA 10588 misfolding | cytoplasm | - | - | -
KLMA_10588 Misfolding | KLMA 10588 misfolding → KLMA 10588 subunit | cytoplasm | - | - | -
r_KLMA_10588_subunit_degradation | 357 ATP + 357 H2O + KLMA 10588 subunit → 357 H+ + 357 ADP + 357 phosphate + 19 L-glycine + 19 L-serine + 20 L-glutamate + 16 L-glutamine + 17 L-aspartate + 20 L-alanine + 7 L-asparagine + 14 L-arginine + 10 L-threonine + 2 L-cysteine + 9 L-methionine + 20 L-leucine + 18 L-valine + 16 L-isoleucine + 23 L-lysine + 24 L-proline + 7 L-histidine + 10 L-phenylalanine + 5 L-tyrosine | cytoplasm | - | - | -
KLMA_10618 signal peptide recognition | KLMA 10618 peptide → KLMA 10618 translocate 1 | cytoplasm | - | - | -
KLMA_10618 signal peptide recognition | KLMA 10618 translocate 1 → KLMA 10618 translocate 2 | cytoplasm | - | - | -
Biding of KLMA_10618-SRPC-SRC to the translocator SEC61C SRCPC and SRC dissociation | 2 H2O + 2 GTP + KLMA 10618 translocate 2 → H+ + 2 phosphate + 2 GDP + KLMA 10618 translocate 3 | cytoplasm | - | - | -
Biding of KLMA_10618-SRPC-SRC to the translocator SEC61C alternative SRCPC and SRC dissociation | 2 H2O + 2 GTP + KLMA 10618 translocate 2 → H+ + 2 phosphate + 2 GDP + KLMA 10618 translocate 3 | cytoplasm | - | - | -
KLMA_10729 folding into c | KLMA 10729 peptide → KLMA 10729 folding | cytoplasm | - | - | -
KLMA_10729 Misfolding | KLMA 10729 folding → KLMA 10729 misfolding | cytoplasm | - | - | -
KLMA_10729 Misfolding | KLMA 10729 misfolding → KLMA 10729 subunit | cytoplasm | - | - | -
r_KLMA_10729_subunit_degradation | 1790 ATP + 1790 H2O + KLMA 10729 subunit → 1790 H+ + 1790 ADP + 1790 phosphate + 50 L-glycine + 124 L-serine + 90 L-glutamate + 54 L-glutamine + 108 L-aspartate + 72 L-alanine + 81 L-asparagine + 40 L-arginine + 64 L-threonine + 19 L-cysteine + 9 L-tryptophan + 19 L-methionine + 177 L-leucine + 88 L-valine + 114 L-isoleucine + 95 L-lysine + 50 L-proline + 24 L-histidine + 63 L-phenylalanine + 37 L-tyrosine | cytoplasm | - | - | -
KLMA_10751 signal peptide recognition | KLMA 10751 peptide → KLMA 10751 translocate 1 | cytoplasm | - | - | -
KLMA_10751 signal peptide recognition | KLMA 10751 translocate 1 → KLMA 10751 translocate 2 | cytoplasm | - | - | -
Biding of KLMA_10751-SRPC-SRC to the translocator SEC61C SRCPC and SRC dissociation | 2 H2O + 2 GTP + KLMA 10751 translocate 2 → H+ + 2 phosphate + 2 GDP + KLMA 10751 translocate 3 | cytoplasm | - | - | -
Biding of KLMA_10751-SRPC-SRC to the translocator SEC61C alternative SRCPC and SRC dissociation | 2 H2O + 2 GTP + KLMA 10751 translocate 2 → H+ + 2 phosphate + 2 GDP + KLMA 10751 translocate 3 | cytoplasm | - | - | -
KLMA_10779_Post_translation_PSTA_sec_RAC_complex | KLMA 10779 peptide → KLMA 10779 translocate 1 | cytoplasm | - | - | -
KLMA_10779_Post_translation_PSTA_sec_Ssa1_Ydj1_Snl1_complex | ATP + H2O + KLMA 10779 translocate 1 → H+ + ADP + phosphate + KLMA 10779 translocate 2 | cytoplasm | - | - | -
KLMA_10779_Post_translation_PSTA_sec_SEC61SEC63C_complex | KLMA 10779 translocate 2 → KLMA 10779 translocate 3 | cytoplasm | - | - | -
KLMA_10793_Post_translation_PSTA_sec_RAC_complex | KLMA 10793 peptide → KLMA 10793 translocate 1 | cytoplasm | - | - | -
KLMA_10793_Post_translation_PSTA_sec_Ssa1_Ydj1_Snl1_complex | ATP + H2O + KLMA 10793 translocate 1 → H+ + ADP + phosphate + KLMA 10793 translocate 2 | cytoplasm | - | - | -
KLMA_10793_Post_translation_PSTA_sec_SEC61SEC63C_complex | KLMA 10793 translocate 2 → KLMA 10793 translocate 3 | cytoplasm | - | - | -
KLMA_10796 folding into c | KLMA 10796 peptide → KLMA 10796 folding | cytoplasm | - | - | -
KLMA_10796 Misfolding | KLMA 10796 folding → KLMA 10796 misfolding | cytoplasm | - | - | -
KLMA_10796 Misfolding | KLMA 10796 misfolding → KLMA 10796 subunit | cytoplasm | - | - | -
r_KLMA_10796_subunit_degradation | 460 ATP + 460 H2O + KLMA 10796 subunit → 460 H+ + 460 ADP + 460 phosphate + 17 L-glycine + 28 L-serine + 29 L-glutamate + 15 L-glutamine + 27 L-aspartate + 14 L-alanine + 23 L-asparagine + 22 L-arginine + 17 L-threonine + 12 L-cysteine + 10 L-tryptophan + 6 L-methionine + 36 L-leucine + 13 L-valine + 14 L-isoleucine + 25 L-lysine + 7 L-proline + 5 L-histidine + 15 L-phenylalanine + 20 L-tyrosine | cytoplasm | - | - | -
KLMA_10812 folding into c | KLMA 10812 peptide → KLMA 10812 folding | cytoplasm | - | - | -
KLMA_10812 Misfolding | KLMA 10812 folding → KLMA 10812 misfolding | cytoplasm | - | - | -
KLMA_10812 Misfolding | KLMA 10812 misfolding → KLMA 10812 subunit | cytoplasm | - | - | -
r_KLMA_10812_subunit_degradation | 774 ATP + 774 H2O + KLMA 10812 subunit → 774 H+ + 774 ADP + 774 phosphate + 37 L-glycine + 57 L-serine + 41 L-glutamate + 33 L-glutamine + 29 L-aspartate + 33 L-alanine + 27 L-asparagine + 22 L-arginine + 42 L-threonine + 9 L-cysteine + 8 L-tryptophan + 15 L-methionine + 55 L-leucine + 35 L-valine + 29 L-isoleucine + 33 L-lysine + 26 L-proline + 25 L-histidine + 22 L-phenylalanine + 19 L-tyrosine | cytoplasm | - | - | -
KLMA_20068 signal peptide recognition | KLMA 20068 peptide → KLMA 20068 translocate 1 | cytoplasm | - | - | -
KLMA_20068 signal peptide recognition | KLMA 20068 translocate 1 → KLMA 20068 translocate 2 | cytoplasm | - | - | -
Biding of KLMA_20068-SRPC-SRC to the translocator SEC61C SRCPC and SRC dissociation | 2 H2O + 2 GTP + KLMA 20068 translocate 2 → H+ + 2 phosphate + 2 GDP + KLMA 20068 translocate 3 | cytoplasm | - | - | -
Biding of KLMA_20068-SRPC-SRC to the translocator SEC61C alternative SRCPC and SRC dissociation | 2 H2O + 2 GTP + KLMA 20068 translocate 2 → H+ + 2 phosphate + 2 GDP + KLMA 20068 translocate 3 | cytoplasm | - | - | -
KLMA_20078 folding into c | KLMA 20078 peptide → KLMA 20078 folding | cytoplasm | - | - | -
KLMA_20078 Misfolding | KLMA 20078 folding → KLMA 20078 misfolding | cytoplasm | - | - | -
KLMA_20078 Misfolding | KLMA 20078 misfolding → KLMA 20078 subunit | cytoplasm | - | - | -
r_KLMA_20078_subunit_degradation | 936 ATP + 936 H2O + KLMA 20078 subunit → 936 H+ + 936 ADP + 936 phosphate + 21 L-glycine + 79 L-serine + 44 L-glutamate + 46 L-glutamine + 44 L-aspartate + 39 L-alanine + 44 L-asparagine + 44 L-arginine + 46 L-threonine + 5 L-cysteine + 4 L-tryptophan + 24 L-methionine + 81 L-leucine + 40 L-valine + 36 L-isoleucine + 54 L-lysine + 23 L-proline + 12 L-histidine + 24 L-phenylalanine + 11 L-tyrosine | cytoplasm | - | - | -
KLMA_20081 folding into c | KLMA 20081 peptide → KLMA 20081 folding | cytoplasm | - | - | -
KLMA_20081 Misfolding | KLMA 20081 folding → KLMA 20081 misfolding | cytoplasm | - | - | -
KLMA_20081 Misfolding | KLMA 20081 misfolding → KLMA 20081 subunit | cytoplasm | - | - | -
r_KLMA_20081_subunit_degradation | 1279 ATP + 1279 H2O + KLMA 20081 subunit → 1279 H+ + 1279 ADP + 1279 phosphate + 33 L-glycine + 90 L-serine + 71 L-glutamate + 40 L-glutamine + 63 L-aspartate + 58 L-alanine + 62 L-asparagine + 34 L-arginine + 69 L-threonine + 6 L-cysteine + 9 L-tryptophan + 24 L-methionine + 120 L-leucine + 51 L-valine + 59 L-isoleucine + 74 L-lysine + 19 L-proline + 23 L-histidine + 55 L-phenylalanine + 25 L-tyrosine | cytoplasm | - | - | -
KLMA_20264 folding into c | KLMA 20264 peptide → KLMA 20264 folding | cytoplasm | - | - | -
KLMA_20264 Misfolding | KLMA 20264 folding → KLMA 20264 misfolding | cytoplasm | - | - | -
KLMA_20264 Misfolding | KLMA 20264 misfolding → KLMA 20264 subunit | cytoplasm | - | - | -
r_KLMA_20264_subunit_degradation | 2150 ATP + 2150 H2O + KLMA 20264 subunit → 2150 H+ + 2150 ADP + 2150 phosphate + 62 L-glycine + 105 L-serine + 123 L-glutamate + 71 L-glutamine + 98 L-aspartate + 127 L-alanine + 114 L-asparagine + 52 L-arginine + 83 L-threonine + 12 L-cysteine + 13 L-tryptophan + 16 L-methionine + 196 L-leucine + 120 L-valine + 122 L-isoleucine + 115 L-lysine + 55 L-proline + 28 L-histidine + 73 L-phenylalanine + 70 L-tyrosine | cytoplasm | - | - | -
KLMA_20353 signal peptide recognition | KLMA 20353 peptide → KLMA 20353 translocate 1 | cytoplasm | - | - | -
KLMA_20353 signal peptide recognition | KLMA 20353 translocate 1 → KLMA 20353 translocate 2 | cytoplasm | - | - | -
Biding of KLMA_20353-SRPC-SRC to the translocator SEC61C SRCPC and SRC dissociation | 2 H2O + 2 GTP + KLMA 20353 translocate 2 → H+ + 2 phosphate + 2 GDP + KLMA 20353 translocate 3 | cytoplasm | - | - | -
Biding of KLMA_20353-SRPC-SRC to the translocator SEC61C alternative SRCPC and SRC dissociation | 2 H2O + 2 GTP + KLMA 20353 translocate 2 → H+ + 2 phosphate + 2 GDP + KLMA 20353 translocate 3 | cytoplasm | - | - | -
KLMA_20382 signal peptide recognition | KLMA 20382 peptide → KLMA 20382 translocate 1 | cytoplasm | - | - | -
KLMA_20382 signal peptide recognition | KLMA 20382 translocate 1 → KLMA 20382 translocate 2 | cytoplasm | - | - | -
Biding of KLMA_20382-SRPC-SRC to the translocator SEC61C SRCPC and SRC dissociation | 2 H2O + 2 GTP + KLMA 20382 translocate 2 → H+ + 2 phosphate + 2 GDP + KLMA 20382 translocate 3 | cytoplasm | - | - | -
Biding of KLMA_20382-SRPC-SRC to the translocator SEC61C alternative SRCPC and SRC dissociation | 2 H2O + 2 GTP + KLMA 20382 translocate 2 → H+ + 2 phosphate + 2 GDP + KLMA 20382 translocate 3 | cytoplasm | - | - | -
KLMA_20391 folding into c | KLMA 20391 peptide → KLMA 20391 folding | cytoplasm | - | - | -
KLMA_20391 Misfolding | KLMA 20391 folding → KLMA 20391 misfolding | cytoplasm | - | - | -
KLMA_20391 Misfolding | KLMA 20391 misfolding → KLMA 20391 subunit | cytoplasm | - | - | -
r_KLMA_20391_subunit_degradation | 183 ATP + 183 H2O + KLMA 20391 subunit → 183 H+ + 183 ADP + 183 phosphate + 6 L-glycine + 10 L-serine + 6 L-glutamate + 5 L-glutamine + 6 L-aspartate + 9 L-alanine + 6 L-asparagine + 4 L-arginine + 12 L-threonine + 2 L-cysteine + L-tryptophan + 5 L-methionine + 13 L-leucine + 10 L-valine + 3 L-isoleucine + 29 L-lysine + 4 L-proline + 6 L-histidine + 3 L-phenylalanine + 2 L-tyrosine | cytoplasm | - | - | -
KLMA_20450 folding into c | KLMA 20450 peptide → KLMA 20450 folding | cytoplasm | - | - | -
KLMA_20450 Misfolding | KLMA 20450 folding → KLMA 20450 misfolding | cytoplasm | - | - | -
KLMA_20450 Misfolding | KLMA 20450 misfolding → KLMA 20450 subunit | cytoplasm | - | - | -
r_KLMA_20450_subunit_degradation | 756 ATP + 756 H2O + KLMA 20450 subunit → 756 H+ + 756 ADP + 756 phosphate + 20 L-glycine + 59 L-serine + 42 L-glutamate + 31 L-glutamine + 38 L-aspartate + 35 L-alanine + 45 L-asparagine + 27 L-arginine + 36 L-threonine + 3 L-cysteine + 3 L-tryptophan + 10 L-methionine + 63 L-leucine + 25 L-valine + 38 L-isoleucine + 35 L-lysine + 31 L-proline + 8 L-histidine + 23 L-phenylalanine + 11 L-tyrosine | cytoplasm | - | - | -
KLMA_20497 signal peptide recognition | KLMA 20497 peptide → KLMA 20497 translocate 1 | cytoplasm | - | - | -
KLMA_20497 signal peptide recognition | KLMA 20497 translocate 1 → KLMA 20497 translocate 2 | cytoplasm | - | - | -
Biding of KLMA_20497-SRPC-SRC to the translocator SEC61C SRCPC and SRC dissociation | 2 H2O + 2 GTP + KLMA 20497 translocate 2 → H+ + 2 phosphate + 2 GDP + KLMA 20497 translocate 3 | cytoplasm | - | - | -
Biding of KLMA_20497-SRPC-SRC to the translocator SEC61C alternative SRCPC and SRC dissociation | 2 H2O + 2 GTP + KLMA 20497 translocate 2 → H+ + 2 phosphate + 2 GDP + KLMA 20497 translocate 3 | cytoplasm | - | - | -
KLMA_20498 folding into c | KLMA 20498 peptide → KLMA 20498 folding | cytoplasm | - | - | -
KLMA_20498 Misfolding | KLMA 20498 folding → KLMA 20498 misfolding | cytoplasm | - | - | -
KLMA_20498 Misfolding | KLMA 20498 misfolding → KLMA 20498 subunit | cytoplasm | - | - | -
r_KLMA_20498_subunit_degradation | 988 ATP + 988 H2O + KLMA 20498 subunit → 988 H+ + 988 ADP + 988 phosphate + 35 L-glycine + 65 L-serine + 41 L-glutamate + 35 L-glutamine + 46 L-aspartate + 60 L-alanine + 41 L-asparagine + 30 L-arginine + 48 L-threonine + 12 L-cysteine + 6 L-tryptophan + 14 L-methionine + 77 L-leucine + 52 L-valine + 41 L-isoleucine + 37 L-lysine + 40 L-proline + 14 L-histidine + 40 L-phenylalanine + 27 L-tyrosine | cytoplasm | - | - | -
KLMA_20518 signal peptide recognition | KLMA 20518 peptide → KLMA 20518 translocate 1 | cytoplasm | - | - | -
KLMA_20518 signal peptide recognition | KLMA 20518 translocate 1 → KLMA 20518 translocate 2 | cytoplasm | - | - | -
Biding of KLMA_20518-SRPC-SRC to the translocator SEC61C SRCPC and SRC dissociation | 2 H2O + 2 GTP + KLMA 20518 translocate 2 → H+ + 2 phosphate + 2 GDP + KLMA 20518 translocate 3 | cytoplasm | - | - | -
Biding of KLMA_20518-SRPC-SRC to the translocator SEC61C alternative SRCPC and SRC dissociation | 2 H2O + 2 GTP + KLMA 20518 translocate 2 → H+ + 2 phosphate + 2 GDP + KLMA 20518 translocate 3 | cytoplasm | - | - | -
KLMA_20562_Post_translation_PSTA_sec_RAC_complex | KLMA 20562 peptide → KLMA 20562 translocate 1 | cytoplasm | - | - | -
KLMA_20562_Post_translation_PSTA_sec_Ssa1_Ydj1_Snl1_complex | ATP + H2O + KLMA 20562 translocate 1 → H+ + ADP + phosphate + KLMA 20562 translocate 2 | cytoplasm | - | - | -
KLMA_20562_Post_translation_PSTA_sec_SEC61SEC63C_complex | KLMA 20562 translocate 2 → KLMA 20562 translocate 3 | cytoplasm | - | - | -
KLMA_20650 folding into c | KLMA 20650 peptide → KLMA 20650 folding | cytoplasm | - | - | -
KLMA_20650 Misfolding | KLMA 20650 folding → KLMA 20650 misfolding | cytoplasm | - | - | -
KLMA_20650 Misfolding | KLMA 20650 misfolding → KLMA 20650 subunit | cytoplasm | - | - | -
r_KLMA_20650_subunit_degradation | 453 ATP + 453 H2O + KLMA 20650 subunit → 453 H+ + 453 ADP + 453 phosphate + 24 L-glycine + 27 L-serine + 24 L-glutamate + 16 L-glutamine + 27 L-aspartate + 20 L-alanine + 16 L-asparagine + 8 L-arginine + 21 L-threonine + 7 L-cysteine + 2 L-tryptophan + 15 L-methionine + 36 L-leucine + 18 L-valine + 22 L-isoleucine + 26 L-lysine + 12 L-proline + 5 L-histidine + 17 L-phenylalanine + 7 L-tyrosine | cytoplasm | - | - | -
KLMA_20651 folding into c | KLMA 20651 peptide → KLMA 20651 folding | cytoplasm | - | - | -
KLMA_20651 Misfolding | KLMA 20651 folding → KLMA 20651 misfolding | cytoplasm | - | - | -
KLMA_20651 Misfolding | KLMA 20651 misfolding → KLMA 20651 subunit | cytoplasm | - | - | -
r_KLMA_20651_subunit_degradation | 405 ATP + 405 H2O + KLMA 20651 subunit → 405 H+ + 405 ADP + 405 phosphate + 4 L-glycine + 26 L-serine + 70 L-glutamate + 15 L-glutamine + 13 L-aspartate + 13 L-alanine + 20 L-asparagine + 7 L-arginine + 24 L-threonine + 3 L-tryptophan + 4 L-methionine + 17 L-leucine + 30 L-valine + 9 L-isoleucine + 37 L-lysine + 12 L-proline + L-histidine + 7 L-phenylalanine + L-tyrosine | cytoplasm | - | - | -
KLMA_20667 signal peptide recognition | KLMA 20667 peptide → KLMA 20667 translocate 1 | cytoplasm | - | - | -
KLMA_20667 signal peptide recognition | KLMA 20667 translocate 1 → KLMA 20667 translocate 2 | cytoplasm | - | - | -
Biding of KLMA_20667-SRPC-SRC to the translocator SEC61C SRCPC and SRC dissociation | 2 H2O + 2 GTP + KLMA 20667 translocate 2 → H+ + 2 phosphate + 2 GDP + KLMA 20667 translocate 3 | cytoplasm | - | - | -
Biding of KLMA_20667-SRPC-SRC to the translocator SEC61C alternative SRCPC and SRC dissociation | 2 H2O + 2 GTP + KLMA 20667 translocate 2 → H+ + 2 phosphate + 2 GDP + KLMA 20667 translocate 3 | cytoplasm | - | - | -
KLMA_20714 folding into c | KLMA 20714 peptide → KLMA 20714 folding | cytoplasm | - | - | -
KLMA_20714 Misfolding | KLMA 20714 folding → KLMA 20714 misfolding | cytoplasm | - | - | -
KLMA_20714 Misfolding | KLMA 20714 misfolding → KLMA 20714 subunit | cytoplasm | - | - | -
r_KLMA_20714_subunit_degradation | 692 ATP + 692 H2O + KLMA 20714 subunit → 692 H+ + 692 ADP + 692 phosphate + 46 L-glycine + 39 L-serine + 29 L-glutamate + 40 L-glutamine + 24 L-aspartate + 32 L-alanine + 26 L-asparagine + 14 L-arginine + 31 L-threonine + 4 L-cysteine + 48 L-methionine + 32 L-leucine + 30 L-valine + 35 L-isoleucine + 48 L-lysine + 21 L-proline + 5 L-histidine + 24 L-phenylalanine + 6 L-tyrosine | cytoplasm | - | - | -
KLMA_30033 folding into c | KLMA 30033 peptide → KLMA 30033 folding | cytoplasm | - | - | -
KLMA_30033 Misfolding | KLMA 30033 folding → KLMA 30033 misfolding | cytoplasm | - | - | -
KLMA_30033 Misfolding | KLMA 30033 misfolding → KLMA 30033 subunit | cytoplasm | - | - | -
r_KLMA_30033_subunit_degradation | 1326 ATP + 1326 H2O + KLMA 30033 subunit → 1326 H+ + 1326 ADP + 1326 phosphate + 72 L-glycine + 61 L-serine + 75 L-glutamate + 43 L-glutamine + 77 L-aspartate + 59 L-alanine + 55 L-asparagine + 31 L-arginine + 54 L-threonine + 7 L-cysteine + 6 L-tryptophan + 13 L-methionine + 99 L-leucine + 72 L-valine + 59 L-isoleucine + 78 L-lysine + 54 L-proline + 17 L-histidine + 59 L-phenylalanine + 30 L-tyrosine | cytoplasm | - | - | -
KLMA_30095 folding into c | KLMA 30095 peptide → KLMA 30095 folding | cytoplasm | - | - | -
KLMA_30095 Misfolding | KLMA 30095 folding → KLMA 30095 misfolding | cytoplasm | - | - | -
KLMA_30095 Misfolding | KLMA 30095 misfolding → KLMA 30095 subunit | cytoplasm | - | - | -
r_KLMA_30095_subunit_degradation | 198 ATP + 198 H2O + KLMA 30095 subunit → 198 H+ + 198 ADP + 198 phosphate + 19 L-glycine + 15 L-serine + 4 L-glutamate + L-glutamine + 5 L-aspartate + 13 L-alanine + 4 L-asparagine + 8 L-arginine + 11 L-threonine + 6 L-methionine + 11 L-leucine + 13 L-valine + L-isoleucine + 28 L-lysine + 7 L-proline + L-histidine + 4 L-phenylalanine + 3 L-tyrosine | cytoplasm | - | - | -
KLMA_30117 folding into c | KLMA 30117 peptide → KLMA 30117 folding | cytoplasm | - | - | -
KLMA_30117 Misfolding | KLMA 30117 folding → KLMA 30117 misfolding | cytoplasm | - | - | -
KLMA_30117 Misfolding | KLMA 30117 misfolding → KLMA 30117 subunit | cytoplasm | - | - | -
r_KLMA_30117_subunit_degradation | 919 ATP + 919 H2O + KLMA 30117 subunit → 919 H+ + 919 ADP + 919 phosphate + 18 L-glycine + 60 L-serine + 45 L-glutamate + 26 L-glutamine + 54 L-aspartate + 35 L-alanine + 48 L-asparagine + 30 L-arginine + 32 L-threonine + 12 L-cysteine + 4 L-tryptophan + 25 L-methionine + 89 L-leucine + 54 L-valine + 53 L-isoleucine + 45 L-lysine + 24 L-proline + 13 L-histidine + 25 L-phenylalanine + 16 L-tyrosine | cytoplasm | - | - | -
KLMA_30141 signal peptide recognition | KLMA 30141 peptide → KLMA 30141 translocate 1 | cytoplasm | - | - | -
KLMA_30141 signal peptide recognition | KLMA 30141 translocate 1 → KLMA 30141 translocate 2 | cytoplasm | - | - | -
Biding of KLMA_30141-SRPC-SRC to the translocator SEC61C SRCPC and SRC dissociation | 2 H2O + 2 GTP + KLMA 30141 translocate 2 → H+ + 2 phosphate + 2 GDP + KLMA 30141 translocate 3 | cytoplasm | - | - | -
Biding of KLMA_30141-SRPC-SRC to the translocator SEC61C alternative SRCPC and SRC dissociation | 2 H2O + 2 GTP + KLMA 30141 translocate 2 → H+ + 2 phosphate + 2 GDP + KLMA 30141 translocate 3 | cytoplasm | - | - | -
KLMA_30171 folding into c | KLMA 30171 peptide → KLMA 30171 folding | cytoplasm | - | - | -
KLMA_30171 Misfolding | KLMA 30171 folding → KLMA 30171 misfolding | cytoplasm | - | - | -
KLMA_30171 Misfolding | KLMA 30171 misfolding → KLMA 30171 subunit | cytoplasm | - | - | -
r_KLMA_30171_subunit_degradation | 804 ATP + 804 H2O + KLMA 30171 subunit → 804 H+ + 804 ADP + 804 phosphate + 20 L-glycine + 66 L-serine + 39 L-glutamate + 35 L-glutamine + 37 L-aspartate + 20 L-alanine + 37 L-asparagine + 27 L-arginine + 25 L-threonine + 2 L-cysteine + 3 L-tryptophan + 13 L-methionine + 69 L-leucine + 29 L-valine + 57 L-isoleucine + 52 L-lysine + 25 L-proline + 11 L-histidine + 29 L-phenylalanine + 24 L-tyrosine | cytoplasm | - | - | -
KLMA_30180 folding into c | KLMA 30180 peptide → KLMA 30180 folding | cytoplasm | - | - | -
KLMA_30180 Misfolding | KLMA 30180 folding → KLMA 30180 misfolding | cytoplasm | - | - | -
KLMA_30180 Misfolding | KLMA 30180 misfolding → KLMA 30180 subunit | cytoplasm | - | - | -
r_KLMA_30180_subunit_degradation | 313 ATP + 313 H2O + KLMA 30180 subunit → 313 H+ + 313 ADP + 313 phosphate + 13 L-glycine + 18 L-serine + 40 L-glutamate + 10 L-glutamine + 26 L-aspartate + 26 L-alanine + 12 L-asparagine + 10 L-arginine + 7 L-threonine + 2 L-tryptophan + 3 L-methionine + 17 L-leucine + 9 L-valine + 10 L-isoleucine + 17 L-lysine + 6 L-proline + 4 L-histidine + 9 L-phenylalanine + 3 L-tyrosine | cytoplasm | - | - | -
KLMA_30206 folding into c | KLMA 30206 peptide → KLMA 30206 folding | cytoplasm | - | - | -
KLMA_30206 Misfolding | KLMA 30206 folding → KLMA 30206 misfolding | cytoplasm | - | - | -
KLMA_30206 Misfolding | KLMA 30206 misfolding → KLMA 30206 subunit | cytoplasm | - | - | -
r_KLMA_30206_subunit_degradation | 243 ATP + 243 H2O + KLMA 30206 subunit → 243 H+ + 243 ADP + 243 phosphate + 6 L-glycine + 14 L-serine + 16 L-glutamate + 13 L-glutamine + 11 L-aspartate + 8 L-alanine + 13 L-asparagine + 6 L-arginine + 11 L-threonine + 2 L-cysteine + 2 L-tryptophan + 4 L-methionine + 22 L-leucine + 15 L-valine + 16 L-isoleucine + 7 L-lysine + 4 L-proline + L-histidine + 11 L-phenylalanine + 6 L-tyrosine | cytoplasm | - | - | -
KLMA_30210 folding into c | KLMA 30210 peptide → KLMA 30210 folding | cytoplasm | - | - | -
KLMA_30210 Misfolding | KLMA 30210 folding → KLMA 30210 misfolding | cytoplasm | - | - | -
KLMA_30210 Misfolding | KLMA 30210 misfolding → KLMA 30210 subunit | cytoplasm | - | - | -
r_KLMA_30210_subunit_degradation | 2225 ATP + 2225 H2O + KLMA 30210 subunit → 2225 H+ + 2225 ADP + 2225 phosphate + 62 L-glycine + 172 L-serine + 99 L-glutamate + 68 L-glutamine + 87 L-aspartate + 57 L-alanine + 99 L-asparagine + 75 L-arginine + 92 L-threonine + 56 L-cysteine + 16 L-tryptophan + 42 L-methionine + 162 L-leucine + 85 L-valine + 134 L-isoleucine + 107 L-lysine + 58 L-proline + 56 L-histidine + 118 L-phenylalanine + 68 L-tyrosine | cytoplasm | - | - | -
KLMA_30248_Post_translation_PSTA_sec_RAC_complex | KLMA 30248 peptide → KLMA 30248 translocate 1 | cytoplasm | - | - | -
KLMA_30248_Post_translation_PSTA_sec_Ssa1_Ydj1_Snl1_complex | ATP + H2O + KLMA 30248 translocate 1 → H+ + ADP + phosphate + KLMA 30248 translocate 2 | cytoplasm | - | - | -
KLMA_30248_Post_translation_PSTA_sec_SEC61SEC63C_complex | KLMA 30248 translocate 2 → KLMA 30248 translocate 3 | cytoplasm | - | - | -
KLMA_30270 folding into c | KLMA 30270 peptide → KLMA 30270 folding | cytoplasm | - | - | -
KLMA_30270 Misfolding | KLMA 30270 folding → KLMA 30270 misfolding | cytoplasm | - | - | -
KLMA_30270 Misfolding | KLMA 30270 misfolding → KLMA 30270 subunit | cytoplasm | - | - | -
r_KLMA_30270_subunit_degradation | 867 ATP + 867 H2O + KLMA 30270 subunit → 867 H+ + 867 ADP + 867 phosphate + 29 L-glycine + 68 L-serine + 68 L-glutamate + 35 L-glutamine + 47 L-aspartate + 32 L-alanine + 48 L-asparagine + 36 L-arginine + 33 L-threonine + 3 L-cysteine + 7 L-tryptophan + 8 L-methionine + 65 L-leucine + 30 L-valine + 40 L-isoleucine + 44 L-lysine + 26 L-proline + 14 L-histidine + 23 L-phenylalanine + 12 L-tyrosine | cytoplasm | - | - | -
KLMA_30340 folding into c | KLMA 30340 peptide → KLMA 30340 folding | cytoplasm | - | - | -
KLMA_30340 Misfolding | KLMA 30340 folding → KLMA 30340 misfolding | cytoplasm | - | - | -
KLMA_30340 Misfolding | KLMA 30340 misfolding → KLMA 30340 subunit | cytoplasm | - | - | -
r_KLMA_30340_subunit_degradation | 834 ATP + 834 H2O + KLMA 30340 subunit → 834 H+ + 834 ADP + 834 phosphate + 21 L-glycine + 80 L-serine + 53 L-glutamate + 25 L-glutamine + 39 L-aspartate + 28 L-alanine + 33 L-asparagine + 18 L-arginine + 38 L-threonine + 3 L-cysteine + 4 L-tryptophan + 14 L-methionine + 56 L-leucine + 30 L-valine + 33 L-isoleucine + 66 L-lysine + 47 L-proline + 15 L-histidine + 24 L-phenylalanine + 16 L-tyrosine | cytoplasm | - | - | -
KLMA_30417_Post_translation_PSTA_sec_RAC_complex | KLMA 30417 peptide → KLMA 30417 translocate 1 | cytoplasm | - | - | -
KLMA_30417_Post_translation_PSTA_sec_Ssa1_Ydj1_Snl1_complex | ATP + H2O + KLMA 30417 translocate 1 → H+ + ADP + phosphate + KLMA 30417 translocate 2 | cytoplasm | - | - | -
KLMA_30417_Post_translation_PSTA_sec_SEC61SEC63C_complex | KLMA 30417 translocate 2 → KLMA 30417 translocate 3 | cytoplasm | - | - | -
KLMA_30428 folding into c | KLMA 30428 peptide → KLMA 30428 folding | cytoplasm | - | - | -
KLMA_30428 Misfolding | KLMA 30428 folding → KLMA 30428 misfolding | cytoplasm | - | - | -
KLMA_30428 Misfolding | KLMA 30428 misfolding → KLMA 30428 subunit | cytoplasm | - | - | -
r_KLMA_30428_subunit_degradation | 861 ATP + 861 H2O + KLMA 30428 subunit → 861 H+ + 861 ADP + 861 phosphate + 35 L-glycine + 63 L-serine + 32 L-glutamate + 14 L-glutamine + 43 L-aspartate + 34 L-alanine + 36 L-asparagine + 27 L-arginine + 37 L-threonine + 16 L-cysteine + 10 L-tryptophan + 18 L-methionine + 58 L-leucine + 41 L-valine + 45 L-isoleucine + 50 L-lysine + 31 L-proline + 11 L-histidine + 34 L-phenylalanine + 29 L-tyrosine | cytoplasm | - | - | -
KLMA_30483_Post_translation_PSTA_sec_RAC_complex | KLMA 30483 peptide → KLMA 30483 translocate 1 | cytoplasm | - | - | -
KLMA_30483_Post_translation_PSTA_sec_Ssa1_Ydj1_Snl1_complex | ATP + H2O + KLMA 30483 translocate 1 → H+ + ADP + phosphate + KLMA 30483 translocate 2 | cytoplasm | - | - | -
KLMA_30483_Post_translation_PSTA_sec_SEC61SEC63C_complex | KLMA 30483 translocate 2 → KLMA 30483 translocate 3 | cytoplasm | - | - | -
KLMA_30484 folding into c | KLMA 30484 peptide → KLMA 30484 folding | cytoplasm | - | - | -
KLMA_30484 Misfolding | KLMA 30484 folding → KLMA 30484 misfolding | cytoplasm | - | - | -
KLMA_30484 Misfolding | KLMA 30484 misfolding → KLMA 30484 subunit | cytoplasm | - | - | -
r_KLMA_30484_subunit_degradation | 380 ATP + 380 H2O + KLMA 30484 subunit → 380 H+ + 380 ADP + 380 phosphate + 8 L-glycine + 24 L-serine + 19 L-glutamate + 20 L-glutamine + 20 L-aspartate + 32 L-alanine + 17 L-asparagine + 3 L-arginine + 24 L-threonine + L-cysteine + L-tryptophan + 3 L-methionine + 41 L-leucine + 15 L-valine + 10 L-isoleucine + 16 L-lysine + 8 L-proline + 3 L-histidine + 16 L-phenylalanine + 13 L-tyrosine | cytoplasm | - | - | -
KLMA_30502 signal peptide recognition | KLMA 30502 peptide → KLMA 30502 translocate 1 | cytoplasm | - | - | -
KLMA_30502 signal peptide recognition | KLMA 30502 translocate 1 → KLMA 30502 translocate 2 | cytoplasm | - | - | -
Biding of KLMA_30502-SRPC-SRC to the translocator SEC61C SRCPC and SRC dissociation | 2 H2O + 2 GTP + KLMA 30502 translocate 2 → H+ + 2 phosphate + 2 GDP + KLMA 30502 translocate 3 | cytoplasm | - | - | -
Biding of KLMA_30502-SRPC-SRC to the translocator SEC61C alternative SRCPC and SRC dissociation | 2 H2O + 2 GTP + KLMA 30502 translocate 2 → H+ + 2 phosphate + 2 GDP + KLMA 30502 translocate 3 | cytoplasm | - | - | -
KLMA_30512 signal peptide recognition | KLMA 30512 peptide → KLMA 30512 translocate 1 | cytoplasm | - | - | -
KLMA_30512 signal peptide recognition | KLMA 30512 translocate 1 → KLMA 30512 translocate 2 | cytoplasm | - | - | -
Biding of KLMA_30512-SRPC-SRC to the translocator SEC61C SRCPC and SRC dissociation | 2 H2O + 2 GTP + KLMA 30512 translocate 2 → H+ + 2 phosphate + 2 GDP + KLMA 30512 translocate 3 | cytoplasm | - | - | -
Biding of KLMA_30512-SRPC-SRC to the translocator SEC61C alternative SRCPC and SRC dissociation | 2 H2O + 2 GTP + KLMA 30512 translocate 2 → H+ + 2 phosphate + 2 GDP + KLMA 30512 translocate 3 | cytoplasm | - | - | -
KLMA_30519 folding into c | KLMA 30519 peptide → KLMA 30519 folding | cytoplasm | - | - | -
KLMA_30519 Misfolding | KLMA 30519 folding → KLMA 30519 misfolding | cytoplasm | - | - | -
KLMA_30519 Misfolding | KLMA 30519 misfolding → KLMA 30519 subunit | cytoplasm | - | - | -
r_KLMA_30519_subunit_degradation | 1263 ATP + 1263 H2O + KLMA 30519 subunit → 1263 H+ + 1263 ADP + 1263 phosphate + 36 L-glycine + 79 L-serine + 77 L-glutamate + 28 L-glutamine + 63 L-aspartate + 63 L-alanine + 50 L-asparagine + 42 L-arginine + 60 L-threonine + 8 L-cysteine + 5 L-tryptophan + 17 L-methionine + 116 L-leucine + 76 L-valine + 77 L-isoleucine + 74 L-lysine + 30 L-proline + 18 L-histidine + 26 L-phenylalanine + 28 L-tyrosine | cytoplasm | - | - | -
KLMA_30546 folding into c | KLMA 30546 peptide → KLMA 30546 folding | cytoplasm | - | - | -
KLMA_30546 Misfolding | KLMA 30546 folding → KLMA 30546 misfolding | cytoplasm | - | - | -
KLMA_30546 Misfolding | KLMA 30546 misfolding → KLMA 30546 subunit | cytoplasm | - | - | -
r_KLMA_30546_subunit_degradation | 707 ATP + 707 H2O + KLMA 30546 subunit → 707 H+ + 707 ADP + 707 phosphate + 29 L-glycine + 37 L-serine + 41 L-glutamate + 11 L-glutamine + 48 L-aspartate + 57 L-alanine + 30 L-asparagine + 13 L-arginine + 28 L-threonine + 3 L-cysteine + L-tryptophan + 4 L-methionine + 51 L-leucine + 45 L-valine + 35 L-isoleucine + 47 L-lysine + 22 L-proline + 11 L-histidine + 22 L-phenylalanine + 10 L-tyrosine | cytoplasm | - | - | -
KLMA_30694 folding into c | KLMA 30694 peptide → KLMA 30694 folding | cytoplasm | - | - | -
KLMA_30694 Misfolding | KLMA 30694 folding → KLMA 30694 misfolding | cytoplasm | - | - | -
KLMA_30694 Misfolding | KLMA 30694 misfolding → KLMA 30694 subunit | cytoplasm | - | - | -
r_KLMA_30694_subunit_degradation | 1118 ATP + 1118 H2O + KLMA 30694 subunit → 1118 H+ + 1118 ADP + 1118 phosphate + 15 L-glycine + 84 L-serine + 67 L-glutamate + 41 L-glutamine + 67 L-aspartate + 26 L-alanine + 51 L-asparagine + 25 L-arginine + 46 L-threonine + 5 L-cysteine + 6 L-tryptophan + 20 L-methionine + 106 L-leucine + 35 L-valine + 76 L-isoleucine + 70 L-lysine + 24 L-proline + 14 L-histidine + 55 L-phenylalanine + 28 L-tyrosine | cytoplasm | - | - | -
KLMA_40137 signal peptide recognition | KLMA 40137 peptide → KLMA 40137 translocate 1 | cytoplasm | - | - | -
KLMA_40137 signal peptide recognition | KLMA 40137 translocate 1 → KLMA 40137 translocate 2 | cytoplasm | - | - | -
Biding of KLMA_40137-SRPC-SRC to the translocator SEC61C SRCPC and SRC dissociation | 2 H2O + 2 GTP + KLMA 40137 translocate 2 → H+ + 2 phosphate + 2 GDP + KLMA 40137 translocate 3 | cytoplasm | - | - | -
Biding of KLMA_40137-SRPC-SRC to the translocator SEC61C alternative SRCPC and SRC dissociation | 2 H2O + 2 GTP + KLMA 40137 translocate 2 → H+ + 2 phosphate + 2 GDP + KLMA 40137 translocate 3 | cytoplasm | - | - | -
KLMA_40185 folding into c | KLMA 40185 peptide → KLMA 40185 folding | cytoplasm | - | - | -
KLMA_40185 Misfolding | KLMA 40185 folding → KLMA 40185 misfolding | cytoplasm | - | - | -
KLMA_40185 Misfolding | KLMA 40185 misfolding → KLMA 40185 subunit | cytoplasm | - | - | -
r_KLMA_40185_subunit_degradation | 392 ATP + 392 H2O + KLMA 40185 subunit → 392 H+ + 392 ADP + 392 phosphate + 21 L-glycine + 24 L-serine + 22 L-glutamate + 12 L-glutamine + 19 L-aspartate + 20 L-alanine + 13 L-asparagine + 13 L-arginine + 12 L-threonine + 2 L-cysteine + 3 L-tryptophan + 7 L-methionine + 39 L-leucine + 13 L-valine + 15 L-isoleucine + 20 L-lysine + 5 L-proline + 6 L-histidine + 18 L-phenylalanine + 19 L-tyrosine | cytoplasm | - | - | -
KLMA_40289_Post_translation_PSTA_sec_RAC_complex | KLMA 40289 peptide → KLMA 40289 translocate 1 | cytoplasm | - | - | -
KLMA_40289_Post_translation_PSTA_sec_Ssa1_Ydj1_Snl1_complex | ATP + H2O + KLMA 40289 translocate 1 → H+ + ADP + phosphate + KLMA 40289 translocate 2 | cytoplasm | - | - | -
KLMA_40289_Post_translation_PSTA_sec_SEC61SEC63C_complex | KLMA 40289 translocate 2 → KLMA 40289 translocate 3 | cytoplasm | - | - | -
KLMA_40330 folding into c | KLMA 40330 peptide → KLMA 40330 folding | cytoplasm | - | - | -
KLMA_40330 Misfolding | KLMA 40330 folding → KLMA 40330 misfolding | cytoplasm | - | - | -
KLMA_40330 Misfolding | KLMA 40330 misfolding → KLMA 40330 subunit | cytoplasm | - | - | -
r_KLMA_40330_subunit_degradation | 245 ATP + 245 H2O + KLMA 40330 subunit → 245 H+ + 245 ADP + 245 phosphate + 12 L-glycine + 13 L-serine + 15 L-glutamate + 6 L-glutamine + 15 L-aspartate + 12 L-alanine + 9 L-asparagine + 5 L-arginine + 7 L-threonine + L-tryptophan + 4 L-methionine + 26 L-leucine + 12 L-valine + 14 L-isoleucine + 14 L-lysine + 7 L-proline + 5 L-histidine + 7 L-phenylalanine + 6 L-tyrosine | cytoplasm | - | - | -
KLMA_40380 folding into c | KLMA 40380 peptide → KLMA 40380 folding | cytoplasm | - | - | -
KLMA_40380 Misfolding | KLMA 40380 folding → KLMA 40380 misfolding | cytoplasm | - | - | -
KLMA_40380 Misfolding | KLMA 40380 misfolding → KLMA 40380 subunit | cytoplasm | - | - | -
r_KLMA_40380_subunit_degradation | 214 ATP + 214 H2O + KLMA 40380 subunit → 214 H+ + 214 ADP + 214 phosphate + 8 L-glycine + 16 L-serine + 12 L-glutamate + 6 L-glutamine + 10 L-aspartate + 5 L-alanine + 10 L-asparagine + 6 L-arginine + 3 L-threonine + 5 L-cysteine + 3 L-tryptophan + 5 L-methionine + 20 L-leucine + 7 L-valine + 11 L-isoleucine + 10 L-lysine + 16 L-proline + 3 L-histidine + 6 L-phenylalanine + 4 L-tyrosine | cytoplasm | - | - | -
KLMA_40448_Post_translation_PSTA_sec_RAC_complex | KLMA 40448 peptide → KLMA 40448 translocate 1 | cytoplasm | - | - | -